Purine metabolism in Chlorobaculum tepidum TLS
Subsystem of KBase model GCF_000006985.1, a genome-scale metabolic model of Chlorobaculum tepidum TLS. It holds 42 reactions and 23 genes.
The model file names no subsystems; reactions are grouped by the subsystem or pathway that their identifiers have in BiGG, VMH, KEGG or MetaCyc, so a group may be only a fragment of its pathway.

- Phosphate + Inosine <=> HYXN + Ribose 1-phosphate in the cytosol. inosine:phosphate alpha-D-ribosyltransferase (EC 2.4.2.1, 2.4.2.15), encoded by CT1815.
- PRPP + HYXN => PPi + H+ + IMP in the cytosol. IMP:diphosphate phospho-D-ribosyltransferase (EC 2.4.2.8), encoded by CT1527.
- GTP + L-Aspartate + IMP => Phosphate + GDP + 2 H+ + Adenylosuccinate in the cytosol. IMP:L-aspartate ligase (GDP-forming) (EC 6.3.4.4), encoded by CT2154.
- Adenylosuccinate <=> AMP + Fumarate in the cytosol. N6-(1,2-dicarboxyethyl)AMP AMP-lyase (fumarate-forming) (EC 4.3.2.2), encoded by CT0989.
- SAICAR <=> H+ + Fumarate + AICAR in the cytosol. 1-(5'-Phosphoribosyl)-5-amino-4-(N-succinocarboxamide)-imidazole AMP-lyase (EC 4.3.2.2), encoded by CT0989.
- 10-Formyltetrahydrofolate + AICAR <=> Tetrahydrofolate + FAICAR in the cytosol. 10-Formyltetrahydrofolate:5'-phosphoribosyl-5-amino-4-imidazolecarboxamide formyltransferase (EC 2.1.2.3), encoded by CT0320.
- 10-Formyltetrahydrofolate + GAR <=> H+ + Tetrahydrofolate + N-Formyl-GAR in the cytosol. 10-Formyltetrahydrofolate:5'-phosphoribosylglycinamide formyltransferase (EC 2.1.2.2), encoded by CT0319.
- H2O + ATP + L-Glutamine + N-Formyl-GAR => ADP + Phosphate + L-Glutamate + H+ + 5'-Phosphoribosylformylglycinamidine in the cytosol. 5'-Phosphoribosylformylglycinamide:L-glutamine amido-ligase (ADP-forming) (EC 6.3.5.3), encoded by CT1240 and CT1339 and CT1338.
- ATP + 5'-Phosphoribosylformylglycinamidine <=> ADP + Phosphate + H+ + AIR in the cytosol. 2-(Formamido)-N1-(5-phosphoribosyl)acetamidine cyclo-ligase (ADP-forming) (EC 6.3.3.1), encoded by CT0094.
- H2O + IMP <=> FAICAR in the cytosol. IMP 1,2-hydrolase (decyclizing) (EC 2.1.2.3, 3.5.4.10), encoded by CT0320.
- H2O + NAD + IMP <=> NADH + H+ + XMP in the cytosol. IMP:NAD+ oxidoreductase (EC 1.1.1.205), encoded by CT1293.
- ATP + NH3 + XMP => PPi + AMP + 3 H+ + GMP in the cytosol. Xanthosine-5'-phosphate:ammonia ligase (AMP-forming) (EC 6.3.4.1, 6.3.5.2), no gene assigned.
- ATP + H+ + GMP <=> ADP + GDP in the cytosol. ATP:GMP phosphotransferase (EC 2.7.4.8), encoded by CT0247.
- Phosphate + Deoxyinosine <=> HYXN + deoxyribose-1-phosphate in the cytosol. Deoxyinosine:orthophosphate ribosyltransferase (EC 2.4.2.1, 2.4.2.4), encoded by CT1815.
- Phosphate + Deoxyadenosine <=> Adenine + deoxyribose-1-phosphate in the cytosol. Deoxyadenosine:orthophosphate ribosyltransferase (EC 2.4.2.1), encoded by CT1815.
- PRPP + Adenine => PPi + AMP + H+ in the cytosol. AMP:diphosphate phospho-D-ribosyltransferase (EC 2.4.2.7, 2.4.2.8), encoded by CT0293.
- Phosphate + Adenosine <=> Adenine + Ribose 1-phosphate in the cytosol. Adenosine:phosphate alpha-D-ribosyltransferase (EC 2.4.2.1), encoded by CT1815.
- Phosphate + Guanosine <=> Guanine + Ribose 1-phosphate in the cytosol. guanosine:phosphate alpha-D-ribosyltransferase (EC 2.4.2.1, 2.4.2.15), encoded by CT1815.
- PRPP + Guanine => PPi + H+ + GMP in the cytosol. GMP:diphosphate 5-phospho-alpha-D-ribosyltransferase (EC 2.4.2.22, 2.4.2.7, 2.4.2.8), encoded by CT1527.
- Phosphate + Deoxyguanosine <=> Guanine + deoxyribose-1-phosphate in the cytosol. Deoxyguanosine:orthophosphate ribosyltransferase (EC 2.4.2.1, 2.4.2.4), encoded by CT1815.
- Phosphate + Xanthosine <=> XAN + Ribose 1-phosphate in the cytosol. Xanthosine:orthophosphate ribosyltransferase (EC 2.4.2.-, 2.4.2.1), encoded by CT1815.
- PRPP + XAN => PPi + H+ + XMP in the cytosol. XMP:pyrophosphate phosphoribosyltransferase (EC 2.4.2.22, 2.4.2.8), encoded by CT1527.
- H2O + Guanosine 3',5'-bis(diphosphate) => PPi + GDP in the cytosol. guanosine-3',5'-bis(diphosphate) 3'-diphosphohydrolase (EC 3.1.7.2), encoded by CT1545.
- ATP + AMP + H+ <=> 2 ADP in the cytosol. ATP:AMP phosphotransferase (EC 2.7.4.3), encoded by CT1185.
- H+ + 5'-Phosphoribosyl-4-carboxy-5-aminoimidazole => CO2 + AIR in the cytosol. 1-(5-Phospho-D-ribosyl)-5-amino-4-imidazolecarboxylate carboxy-lyase (EC 4.1.1.21), encoded by CT0371 or CT0371.
- 5-Hydroxy-2-oxo-4-ureido-2,5-dihydro-1H-imidazole-5-carboxylate => CO2 + (R)-Allantoin in the cytosol. rxn04457, no gene assigned.
- H2O + L-Glutamine + PRPP => PPi + L-Glutamate + H+ + 5-Phosphoribosylamine in the cytosol. 5-phosphoribosylamine:diphosphate phospho-alpha-D-ribosyltransferase (glutamate-amidating) (EC 2.4.2.14), encoded by CT0313.
- ATP + Glycine + 5-Phosphoribosylamine => ADP + Phosphate + H+ + GAR in the cytosol. 5-Phospho-D-ribosylamine:glycine ligase (ADP-forming) (EC 6.3.4.13), encoded by CT1674.
- ATP + GDP <=> ADP + GTP in the cytosol. ATP:GDP phosphotransferase (EC 2.7.4.6), encoded by CT2002.
- ATP + H+ + dGMP <=> ADP + dGDP in the cytosol. ATP:(d)GMP phosphotransferase (EC 2.7.4.12, 2.7.4.8), encoded by CT0247.
- ATP + dGDP <=> ADP + dGTP in the cytosol. ATP:dGDP phosphotransferase (EC 2.7.4.6), encoded by CT2002.
- ATP + L-Aspartate + 5'-Phosphoribosyl-4-carboxy-5-aminoimidazole => ADP + Phosphate + H+ + SAICAR in the cytosol. 1-(5-Phosphoribosyl)-5-amino-4-carboxyimidazole:L-aspartate ligase (ADP-forming) (EC 6.3.2.6), encoded by CT0960.
- ATP + IDP <=> ADP + ITP in the cytosol. ATP:IDP phosphotransferase (EC 2.7.4.6), encoded by CT2002.
- H2O + ADPribose => AMP + 2 H+ + ribose-5-phosphate in the cytosol. ADPribose ribophosphohydrolase (EC 3.6.1.-, 3.6.1.13, 3.6.1.21), encoded by CT1365.
- ATP + Sulfate <=> PPi + APS in the cytosol. ATP:sulfate adenylyltransferase (EC 2.7.7.4), encoded by CT0862.
- ATP + GTP <=> AMP + 2 H+ + Guanosine 5'-triphosphate,3'-diphosphate in the cytosol. ATP:GTP 3'-diphosphotransferase (EC 2.7.6.5), encoded by CT1545.
- ATP => PPi + H+ + cAMP in the cytosol. ATP diphosphate-lyase (cyclizing; 3',5'-cyclic-AMP-forming) (EC 4.6.1.1), encoded by CT0884 or CT0884.
- ATP + H+ + dAMP <=> ADP + dADP in the cytosol. ATP:dAMP phosphotransferase (EC 2.7.4.11, 2.7.4.3), encoded by CT1185.
- ATP + dADP <=> ADP + dATP in the cytosol. ATP:dADP phosphotransferase (EC 2.7.4.6), encoded by CT2002.
- ATP + trdrd => H2O + dATP + trdox in the cytosol. 2'-Deoxyadenosine 5'-triphosphate:oxydized-thioredoxin 2'-oxidoreductase (EC 1.17.4.2), no gene assigned.
- GTP + trdrd => H2O + dGTP + trdox in the cytosol. 2'-Deoxyguanosine 5'-triphosphate:oxydized-thioredoxin 2'-oxidoreductase (EC 1.17.4.2), no gene assigned.
- ATP + Adenosine => ADP + AMP + H+ in the cytosol. ATP:adenosine 5'-phosphotransferase (EC 2.7.1.20, 2.7.1.74), no gene assigned.